ER (cumbof/muODE): palmitoleate biosynthesis II (plants and bacteria)
Organism: an organism or community that the file does not name
6 reactions and 2 genes.

1. Dodecanoyl-[acyl-carrier-protein] hydrolase, EC 3.1.2.21
   H2O + Dodecanoyl-ACP => H+ + ACP + ddca  (cytosol)
   Genes: CP001107_1_2631 or CP001107_1_528

2. fatty-acyl-ACP hydrolase, EC 3.1.2.14
   H2O + Decanoyl-ACP => H+ + ACP + Decanoate  (cytosol)

3. fatty-acyl-ACP hydrolase, EC 3.1.2.14
   H2O + Myristoyl-ACP => H+ + ACP + Myristic acid  (cytosol)

4. fatty-acyl-ACP hydrolase, EC 3.1.2.14
   H2O + Octanoyl-ACP => H+ + ACP + octanoate  (cytosol)

5. fatty-acyl-ACP hydrolase, EC 3.1.2.14
   H2O + Octadecanoyl-ACP => H+ + ACP + ocdca  (cytosol)

6. RXN-9548, EC 3.1.2.14
   H2O + Stearoyl-[acyl-carrier protein] => H+ + ACP + ocdca  (cytosol)